Butanoate metabolism in Bacteroides fragilis
Subsystem of Bacteroides_fragilis (ChildrenGutMicrobialGEMs), a genome-scale metabolic model of Bacteroides fragilis. It holds 3 reactions.

- H+ + ATP + CoA + Acetoacetate → PPi + AMP + Acetoacetyl-CoA in the cyrosol. Acetoacetate:CoA ligase (AMP-forming) (EC 6.2.1.16), no gene assigned.
- H+ + Phosphate + Butyryl-CoA ⇌ CoA + Butanoylphosphate in the cyrosol. Butanoyl-CoA:orthophosphate butanoyltransferase (EC 2.3.1.19), no gene assigned.
- H+ + ATP + Butyrate ⇌ ADP + Butanoylphosphate in the cyrosol. ATP:butyrate 1-phosphotransferase (EC 2.7.2.7), no gene assigned.